ethanol degradation II in an organism or community that the file does not name
Subsystem of GCA_900200035.1 (dienerlab/2026_strain_course), a genome-scale metabolic model of an organism or community that the file does not name. It holds 44 reactions and 31 genes.

- H2O + NADP + 2,5-Dioxopentanoate <-> 2 H+ + NADPH + 2-Oxoglutarate in the cytosol. 2,5-dioxopentanoate:NADP+ 5-oxidoreductase (EC 1.2.1.3), encoded by FZTC01000010_1_132 or FZTC01000010_1_88 or FZTC01000012_1_65 or FZTC01000014_1_61 or FZTC01000014_1_76 or FZTC01000015_1_42 or FZTC01000015_1_516 or FZTC01000017_1_115 or FZTC01000019_1_121 or FZTC01000019_1_164 or FZTC01000019_1_171 or FZTC01000019_1_464 or FZTC01000019_1_53 or FZTC01000019_1_787.
- NAD + Ethanol <-> H+ + NADH + Acetaldehyde in the cytosol. Ethanol:NAD+ oxidoreductase (EC 1.1.1.1), encoded by FZTC01000006_1_37 or FZTC01000009_1_76 or FZTC01000010_1_87 or FZTC01000012_1_157 or FZTC01000014_1_18 or FZTC01000018_1_14 or FZTC01000018_1_22 or FZTC01000019_1_132 or FZTC01000019_1_240 or FZTC01000019_1_787 or FZTC01000022_1_315 or FZTC01000023_1_36.
- H2O + NAD + Acetaldehyde -> 2 H+ + NADH + Acetate in the cytosol. Acetaldehyde:NAD+ oxidoreductase (EC 1.2.1.3), encoded by FZTC01000010_1_132 or FZTC01000010_1_88 or FZTC01000012_1_65 or FZTC01000014_1_61 or FZTC01000014_1_76 or FZTC01000015_1_42 or FZTC01000015_1_516 or FZTC01000017_1_115 or FZTC01000019_1_121 or FZTC01000019_1_164 or FZTC01000019_1_171 or FZTC01000019_1_464 or FZTC01000019_1_53 or FZTC01000019_1_787.
- ATP + CoA + Acetate -> PPi + H+ + AMP + Acetyl-CoA in the cytosol. Acetate:CoA ligase (AMP-forming) (EC 6.2.1.1), encoded by FZTC01000009_1_87.
- ATP + Acetate -> PPi + Acetyl adenylate in the cytosol. ATP:acetate adenylyltransferase (EC 6.2.1.1), encoded by FZTC01000009_1_87.
- CoA + Acetyl adenylate -> H+ + AMP + Acetyl-CoA in the cytosol. acetyl adenylate:CoA acetyltransferase (EC 6.2.1.1), encoded by FZTC01000009_1_87.
- 2 H+ + NADH + beta-Alanine <-> H2O + NAD + 3-Aminopropanal in the cytosol. 3-aminopropanal:NAD+ oxidoreductase (EC 1.2.1.3), encoded by FZTC01000010_1_132 or FZTC01000010_1_88 or FZTC01000012_1_65 or FZTC01000014_1_61 or FZTC01000014_1_76 or FZTC01000015_1_42 or FZTC01000015_1_516 or FZTC01000017_1_115 or FZTC01000019_1_121 or FZTC01000019_1_164 or FZTC01000019_1_171 or FZTC01000019_1_464 or FZTC01000019_1_53 or FZTC01000019_1_787.
- NAD + Glycerol <-> H+ + NADH + D-Glyceraldehyde in the cytosol. Glycerol:NAD+ oxidoreductase (EC 1.1.1.1), encoded by FZTC01000006_1_37 or FZTC01000009_1_76 or FZTC01000010_1_87 or FZTC01000012_1_157 or FZTC01000014_1_18 or FZTC01000015_1_1 or FZTC01000015_1_780 or FZTC01000017_1_269 or FZTC01000018_1_14 or FZTC01000018_1_22 or FZTC01000019_1_132 or FZTC01000019_1_240 or FZTC01000019_1_787 or FZTC01000022_1_271 or FZTC01000022_1_315 or FZTC01000023_1_36 or FZTC01000034_1_176.
- H2O + NAD + D-Glyceraldehyde -> 2 H+ + NADH + Glycerate in the cytosol. D-Glyceraldehyde:NAD+ oxidoreductase (EC 1.2.1.3), encoded by FZTC01000010_1_132 or FZTC01000010_1_88 or FZTC01000012_1_65 or FZTC01000014_1_61 or FZTC01000014_1_76 or FZTC01000015_1_42 or FZTC01000015_1_516 or FZTC01000017_1_115 or FZTC01000019_1_121 or FZTC01000019_1_164 or FZTC01000019_1_171 or FZTC01000019_1_464 or FZTC01000019_1_53 or FZTC01000019_1_787.
- H2O + NADP + 4-Aminobutanal -> 2 H+ + NADPH + GABA in the cytosol. 4-Aminobutyraldehyde:NAD+ oxidoreductase (EC 1.2.1.3), encoded by FZTC01000010_1_132 or FZTC01000010_1_88 or FZTC01000012_1_65 or FZTC01000014_1_61 or FZTC01000014_1_76 or FZTC01000015_1_42 or FZTC01000015_1_516 or FZTC01000017_1_115 or FZTC01000019_1_121 or FZTC01000019_1_164 or FZTC01000019_1_171 or FZTC01000019_1_464 or FZTC01000019_1_53 or FZTC01000019_1_787.
- NAD + Retinol <-> H+ + NADH + Retinal in the cytosol. Retinol:NAD+ oxidoreductase (EC 1.1.1.1), encoded by FZTC01000006_1_37 or FZTC01000009_1_76 or FZTC01000010_1_87 or FZTC01000012_1_157 or FZTC01000014_1_18 or FZTC01000018_1_14 or FZTC01000018_1_22 or FZTC01000019_1_132 or FZTC01000019_1_240 or FZTC01000019_1_787 or FZTC01000022_1_315 or FZTC01000023_1_36.
- NADH + Mevaldate -> NAD + Mevalonic acid in the cytosol. (R)-Mevalonate:NAD+ oxidoreductase (EC 1.1.1.1), encoded by FZTC01000006_1_37 or FZTC01000009_1_76 or FZTC01000010_1_87 or FZTC01000012_1_157 or FZTC01000014_1_18 or FZTC01000018_1_14 or FZTC01000018_1_22 or FZTC01000019_1_132 or FZTC01000019_1_240 or FZTC01000019_1_787 or FZTC01000022_1_315 or FZTC01000023_1_36.
- H+ + NADH + Propanal <-> NAD + Optal in the cytosol. Propane-1,3-diol:NAD+ 1-oxidoreductase (EC 1.1.1.1), encoded by FZTC01000006_1_37 or FZTC01000009_1_76 or FZTC01000010_1_87 or FZTC01000012_1_157 or FZTC01000014_1_18 or FZTC01000018_1_14 or FZTC01000018_1_22 or FZTC01000019_1_132 or FZTC01000019_1_240 or FZTC01000019_1_787 or FZTC01000022_1_315 or FZTC01000023_1_36.
- H2O + NAD + 4-Aminobutanal -> 2 H+ + NADH + GABA in the cytosol. 4-aminobutanal:NAD+ 1-oxidoreductase (EC 1.2.1.3), encoded by FZTC01000010_1_132 or FZTC01000010_1_88 or FZTC01000012_1_65 or FZTC01000014_1_61 or FZTC01000014_1_76 or FZTC01000015_1_42 or FZTC01000015_1_516 or FZTC01000017_1_115 or FZTC01000019_1_121 or FZTC01000019_1_164 or FZTC01000019_1_171 or FZTC01000019_1_464 or FZTC01000019_1_53 or FZTC01000019_1_787.
- NAD + 2-phenylethanol <-> H+ + NADH + alpha-Tolualdehyde in the cytosol. Phenylethylalcohol:NAD+ oxidoreductase (EC 1.1.1.1), encoded by FZTC01000006_1_37 or FZTC01000009_1_76 or FZTC01000010_1_87 or FZTC01000012_1_157 or FZTC01000014_1_18 or FZTC01000018_1_14 or FZTC01000018_1_22 or FZTC01000019_1_132 or FZTC01000019_1_240 or FZTC01000019_1_787 or FZTC01000022_1_315 or FZTC01000023_1_36.
- H2O + NAD + Indoleacetaldehyde <-> 2 H+ + NADH + Indoleacetate in the cytosol. Indole-3-acetaldehyde:NAD+ oxidoreductase (EC 1.2.1.3), encoded by FZTC01000010_1_132 or FZTC01000010_1_88 or FZTC01000012_1_65 or FZTC01000014_1_61 or FZTC01000014_1_76 or FZTC01000015_1_42 or FZTC01000015_1_516 or FZTC01000017_1_115 or FZTC01000019_1_121 or FZTC01000019_1_164 or FZTC01000019_1_171 or FZTC01000019_1_464 or FZTC01000019_1_53 or FZTC01000019_1_787.
- H2O + NAD + 2-Propyn-1-al <-> 2 H+ + NADH + Propynoate in the cytosol. 2-Propyn-1-al:NAD+ oxidoreductase (EC 1.2.1.3), encoded by FZTC01000010_1_132 or FZTC01000010_1_88 or FZTC01000012_1_65 or FZTC01000014_1_61 or FZTC01000014_1_76 or FZTC01000015_1_42 or FZTC01000015_1_516 or FZTC01000017_1_115 or FZTC01000019_1_121 or FZTC01000019_1_164 or FZTC01000019_1_171 or FZTC01000019_1_464 or FZTC01000019_1_53 or FZTC01000019_1_787.
- 2 H2O + NAD + Glucurone -> 3 H+ + NADH + D-Glucarate in the cytosol. D-Glucuronolactone:NAD+ oxidoreductase (EC 1.2.1.3), encoded by FZTC01000010_1_132 or FZTC01000010_1_88 or FZTC01000012_1_65 or FZTC01000014_1_61 or FZTC01000014_1_76 or FZTC01000015_1_42 or FZTC01000015_1_516 or FZTC01000017_1_115 or FZTC01000019_1_121 or FZTC01000019_1_164 or FZTC01000019_1_171 or FZTC01000019_1_464 or FZTC01000019_1_53 or FZTC01000019_1_787.
- H2O + NAD + 4-Trimethylammoniobutanal <-> 2 H+ + NADH + gamma-butyrobetaine in the cytosol. 4-Trimethylammoniobutanal:NAD+ 1-oxidoreductase (EC 1.2.1.3), encoded by FZTC01000010_1_132 or FZTC01000010_1_88 or FZTC01000012_1_65 or FZTC01000014_1_61 or FZTC01000014_1_76 or FZTC01000015_1_42 or FZTC01000015_1_516 or FZTC01000017_1_115 or FZTC01000019_1_121 or FZTC01000019_1_164 or FZTC01000019_1_171 or FZTC01000019_1_464 or FZTC01000019_1_53 or FZTC01000019_1_787.
- H2O + NAD + Protocatechuatealdehyde <-> 2 H+ + NADH + Homoprotocatechuate in the cytosol. 3,4-Dihydroxyphenylacetaldehyde:NAD+ oxidoreductase (EC 1.2.1.3), encoded by FZTC01000010_1_132 or FZTC01000010_1_88 or FZTC01000012_1_65 or FZTC01000014_1_61 or FZTC01000014_1_76 or FZTC01000015_1_42 or FZTC01000015_1_516 or FZTC01000017_1_115 or FZTC01000019_1_121 or FZTC01000019_1_164 or FZTC01000019_1_171 or FZTC01000019_1_464 or FZTC01000019_1_53 or FZTC01000019_1_787.
- H2O + NAD + 3-Oxo-2-methylpropanoate <-> 2 H+ + NADH + Methylmalonate in the cytosol. (S)-Methylmalonate semialdehyde:NAD+ oxidoreductase (EC 1.2.1.3), encoded by FZTC01000010_1_132 or FZTC01000010_1_88 or FZTC01000012_1_65 or FZTC01000014_1_61 or FZTC01000014_1_76 or FZTC01000015_1_42 or FZTC01000015_1_516 or FZTC01000017_1_115 or FZTC01000019_1_121 or FZTC01000019_1_164 or FZTC01000019_1_171 or FZTC01000019_1_464 or FZTC01000019_1_53 or FZTC01000019_1_787.
- H2O + NAD + Imidazole acetaldehyde <-> 2 H+ + NADH + 4-Imidazoleacetate in the cytosol. Imidazole acetaldehyde:NAD+ oxidoreductase (EC 1.2.1.3), encoded by FZTC01000010_1_132 or FZTC01000010_1_88 or FZTC01000012_1_65 or FZTC01000014_1_61 or FZTC01000014_1_76 or FZTC01000015_1_42 or FZTC01000015_1_516 or FZTC01000017_1_115 or FZTC01000019_1_121 or FZTC01000019_1_164 or FZTC01000019_1_171 or FZTC01000019_1_464 or FZTC01000019_1_53 or FZTC01000019_1_787.
- NAD + Tyrosol <-> H+ + NADH + 4-Hydroxyphenylacetaldehyde in the cytosol. 4-Hydroxyphenylethanol:NAD+ oxidoreductase (EC 1.1.1.1), encoded by FZTC01000006_1_37 or FZTC01000009_1_76 or FZTC01000010_1_87 or FZTC01000012_1_157 or FZTC01000014_1_18 or FZTC01000018_1_14 or FZTC01000018_1_22 or FZTC01000019_1_132 or FZTC01000019_1_240 or FZTC01000019_1_787 or FZTC01000022_1_315 or FZTC01000023_1_36.
- NAD + 5beta-Cholestane-3alpha,7alpha,26-triol <-> H+ + NADH + 3alpha,7alpha-Dihydroxy-5beta-cholestan-26-al in the cytosol. rxn03282 (EC 1.1.1.1), encoded by FZTC01000006_1_37 or FZTC01000009_1_76 or FZTC01000010_1_87 or FZTC01000012_1_157 or FZTC01000014_1_18 or FZTC01000018_1_14 or FZTC01000018_1_22 or FZTC01000019_1_132 or FZTC01000019_1_240 or FZTC01000019_1_787 or FZTC01000022_1_315 or FZTC01000023_1_36.
- H2O + NAD + 3alpha,7alpha-Dihydroxy-5beta-cholestan-26-al <-> 2 H+ + NADH + 3alpha,7alpha-Dihydroxy-5beta-cholestanate in the cytosol. 3alpha,7alpha-Dihydroxy-5beta-cholestan-26-al:NAD+ oxidoreductase (EC 1.2.1.3), encoded by FZTC01000010_1_132 or FZTC01000010_1_88 or FZTC01000012_1_65 or FZTC01000014_1_61 or FZTC01000014_1_76 or FZTC01000015_1_42 or FZTC01000015_1_516 or FZTC01000017_1_115 or FZTC01000019_1_121 or FZTC01000019_1_164 or FZTC01000019_1_171 or FZTC01000019_1_464 or FZTC01000019_1_53 or FZTC01000019_1_787.
- NAD + 3,4-Dihydroxyphenylethyleneglycol <-> H+ + NADH + 3,4-Dihydroxymandelaldehyde in the cytosol. 3,4-Dihydroxyphenylethyleneglycol:NAD+ oxidoreductase (EC 1.1.1.1), encoded by FZTC01000006_1_37 or FZTC01000009_1_76 or FZTC01000010_1_87 or FZTC01000012_1_157 or FZTC01000014_1_18 or FZTC01000018_1_14 or FZTC01000018_1_22 or FZTC01000019_1_132 or FZTC01000019_1_240 or FZTC01000019_1_787 or FZTC01000022_1_315 or FZTC01000023_1_36.
- H2O + NAD + 3,4-Dihydroxymandelaldehyde <-> 2 H+ + NADH + Dihydroxymandelic acid in the cytosol. 3,4-Dihydroxymandelaldehyde:NAD+ oxidoreductase (EC 1.2.1.3), encoded by FZTC01000010_1_132 or FZTC01000010_1_88 or FZTC01000012_1_65 or FZTC01000014_1_61 or FZTC01000014_1_76 or FZTC01000015_1_42 or FZTC01000015_1_516 or FZTC01000017_1_115 or FZTC01000019_1_121 or FZTC01000019_1_164 or FZTC01000019_1_171 or FZTC01000019_1_464 or FZTC01000019_1_53 or FZTC01000019_1_787.
- H2O + NAD + 3-Methoxy-4-hydroxyphenylglycolaldehyde <-> 2 H+ + NADH + Vanillylmandelic acid in the cytosol. 3-Methoxy-4-hydroxyphenylglycolaldehyde:NAD+ oxidoreductase (EC 1.2.1.3), encoded by FZTC01000010_1_132 or FZTC01000010_1_88 or FZTC01000012_1_65 or FZTC01000014_1_61 or FZTC01000014_1_76 or FZTC01000015_1_42 or FZTC01000015_1_516 or FZTC01000017_1_115 or FZTC01000019_1_121 or FZTC01000019_1_164 or FZTC01000019_1_171 or FZTC01000019_1_464 or FZTC01000019_1_53 or FZTC01000019_1_787.
- H2O + NAD + 5-Hydroxyindoleacetaldehyde <-> 2 H+ + NADH + 5-Hydroxyindoleacetate in the cytosol. 5-Hydroxyindoleacetaldehyde:NAD+ oxidoreductase (EC 1.2.1.3), encoded by FZTC01000010_1_132 or FZTC01000010_1_88 or FZTC01000012_1_65 or FZTC01000014_1_61 or FZTC01000014_1_76 or FZTC01000015_1_42 or FZTC01000015_1_516 or FZTC01000017_1_115 or FZTC01000019_1_121 or FZTC01000019_1_164 or FZTC01000019_1_171 or FZTC01000019_1_464 or FZTC01000019_1_53 or FZTC01000019_1_787.
- H2O + NAD + N4-Acetylaminobutanal <-> 2 H+ + NADH + 4-Acetamidobutanoate in the cytosol. N4-Acetylaminobutanal:NAD+ oxidoreductase (EC 1.2.1.3), encoded by FZTC01000010_1_132 or FZTC01000010_1_88 or FZTC01000012_1_65 or FZTC01000014_1_61 or FZTC01000014_1_76 or FZTC01000015_1_42 or FZTC01000015_1_516 or FZTC01000017_1_115 or FZTC01000019_1_121 or FZTC01000019_1_164 or FZTC01000019_1_171 or FZTC01000019_1_464 or FZTC01000019_1_53 or FZTC01000019_1_787.
- H2O + NAD + 2-Chloroethanal <-> 2 H+ + NADH + Chloroacetic acid in the cytosol. Chloroacetaldehyde:NAD+ oxidoreductase (EC 1.2.1.3), encoded by FZTC01000012_1_65 or FZTC01000014_1_61 or FZTC01000014_1_76 or FZTC01000015_1_42 or FZTC01000015_1_516 or FZTC01000017_1_115 or FZTC01000019_1_121 or FZTC01000019_1_164 or FZTC01000019_1_464 or FZTC01000019_1_53 or FZTC01000019_1_787.
- NAD + Isoamyl alcohol <-> H+ + NADH + 3-Methylbutanal in the cytosol. 3-Methylbutanol:NAD(P) oxidoreductase (EC 1.1.1.1), encoded by FZTC01000006_1_37 or FZTC01000009_1_76 or FZTC01000010_1_87 or FZTC01000012_1_157 or FZTC01000014_1_18 or FZTC01000018_1_14 or FZTC01000018_1_22 or FZTC01000019_1_132 or FZTC01000019_1_240 or FZTC01000019_1_787 or FZTC01000022_1_315 or FZTC01000023_1_36.
- H2O + NAD + Perillaldehyde <-> 2 H+ + NADH + Perillic acid in the cytosol. Aldehyde:NAD+ oxidoreductase (EC 1.2.1.3), encoded by FZTC01000010_1_132 or FZTC01000010_1_88 or FZTC01000012_1_65 or FZTC01000014_1_61 or FZTC01000014_1_76 or FZTC01000015_1_42 or FZTC01000015_1_516 or FZTC01000017_1_115 or FZTC01000019_1_121 or FZTC01000019_1_164 or FZTC01000019_1_171 or FZTC01000019_1_464 or FZTC01000019_1_53 or FZTC01000019_1_787.
- NAD + 1-Naphthalenemethanol <-> H+ + NADH + 1-Naphthaldehyde in the cytosol. 1-hydroxymethylnaphthalene:NAD+ oxidoreductase (EC 1.1.1.1), encoded by FZTC01000006_1_37 or FZTC01000009_1_76 or FZTC01000010_1_87 or FZTC01000012_1_157 or FZTC01000014_1_18 or FZTC01000018_1_14 or FZTC01000018_1_22 or FZTC01000019_1_132 or FZTC01000019_1_240 or FZTC01000019_1_787 or FZTC01000022_1_315 or FZTC01000023_1_36.
- NAD + (2-Naphthyl)methanol <-> H+ + NADH + 2-Naphthaldehyde in the cytosol. (2-naphthyl)methanol:NAD+ oxidoreductase (EC 1.1.1.1), encoded by FZTC01000006_1_37 or FZTC01000009_1_76 or FZTC01000010_1_87 or FZTC01000012_1_157 or FZTC01000014_1_18 or FZTC01000018_1_14 or FZTC01000018_1_22 or FZTC01000019_1_132 or FZTC01000019_1_240 or FZTC01000019_1_787 or FZTC01000022_1_315 or FZTC01000023_1_36.
- H+ + NADH + Chloral hydrate -> H2O + NAD + Trichloroethanol in the cytosol. Trichloroethanol:NAD+ oxidoreductase (EC 1.1.1.1), encoded by FZTC01000006_1_37 or FZTC01000009_1_76 or FZTC01000010_1_87 or FZTC01000012_1_157 or FZTC01000014_1_18 or FZTC01000018_1_14 or FZTC01000018_1_22 or FZTC01000019_1_132 or FZTC01000019_1_240 or FZTC01000019_1_787 or FZTC01000022_1_315 or FZTC01000023_1_36.
- H2O + NAD + octanal <-> 2 H+ + NADH + octanoate in the cytosol. 1-octanal dehydrogenase (NAD+) (EC 1.2.1.3), encoded by FZTC01000010_1_132 or FZTC01000010_1_88 or FZTC01000012_1_65 or FZTC01000014_1_61 or FZTC01000014_1_76 or FZTC01000015_1_42 or FZTC01000015_1_516 or FZTC01000017_1_115 or FZTC01000019_1_121 or FZTC01000019_1_164 or FZTC01000019_1_171 or FZTC01000019_1_464 or FZTC01000019_1_53 or FZTC01000019_1_787.
- H2O + NAD + 1-Octanal <-> 2 H+ + NADH + octanoate in the cytosol. fatty aldehyde dehydrogenase (EC 1.2.1.3), encoded by FZTC01000010_1_132 or FZTC01000010_1_88 or FZTC01000012_1_65 or FZTC01000014_1_61 or FZTC01000014_1_76 or FZTC01000015_1_42 or FZTC01000015_1_516 or FZTC01000017_1_115 or FZTC01000019_1_121 or FZTC01000019_1_164 or FZTC01000019_1_171 or FZTC01000019_1_464 or FZTC01000019_1_53 or FZTC01000019_1_787.
- H+ + NADH + Aldophosphamide <-> NAD + Alcophosphamide in the cytosol. alcophosphamide:NAD+ oxidoreductase (EC 1.1.1.1), encoded by FZTC01000006_1_37 or FZTC01000009_1_76 or FZTC01000010_1_87 or FZTC01000012_1_157 or FZTC01000014_1_18 or FZTC01000018_1_14 or FZTC01000018_1_22 or FZTC01000019_1_132 or FZTC01000019_1_240 or FZTC01000019_1_787 or FZTC01000022_1_315 or FZTC01000023_1_36.
- NAD + 2-Phenyl-1,3-propanediol monocarbamate <-> H+ + NADH + 3-Carbamoyl-2-phenylpropionaldehyde in the cytosol. 2-phenyl-1,3-propanediol monocarbamate:NAD+ oxidoreductase (EC 1.1.1.1), encoded by FZTC01000006_1_37 or FZTC01000009_1_76 or FZTC01000010_1_87 or FZTC01000012_1_157 or FZTC01000014_1_18 or FZTC01000018_1_14 or FZTC01000018_1_22 or FZTC01000019_1_132 or FZTC01000019_1_240 or FZTC01000019_1_787 or FZTC01000022_1_315 or FZTC01000023_1_36.
- NAD + 4-Hydroxy-5-phenyltetrahydro-1,3-oxazin-2-one <-> H+ + NADH + 5-Phenyl-1,3-oxazinane-2,4-dione in the cytosol. 4-hydroxy-5-phenyltetrahydro-1,3-oxazin-2-one:NAD+ oxidoreductase (EC 1.1.1.1), encoded by FZTC01000006_1_37 or FZTC01000009_1_76 or FZTC01000010_1_87 or FZTC01000012_1_157 or FZTC01000014_1_18 or FZTC01000018_1_14 or FZTC01000018_1_22 or FZTC01000019_1_132 or FZTC01000019_1_240 or FZTC01000019_1_787 or FZTC01000022_1_315 or FZTC01000023_1_36.
- NAD + trans-3-Chloro-2-propene-1-ol <-> H+ + NADH + 3-Chloroallyl aldehyde in the cytosol. trans-3-Chloro-2-propene-1-ol:NAD+ oxidoreductase (EC 1.1.1.1), encoded by FZTC01000006_1_37 or FZTC01000009_1_76 or FZTC01000010_1_87 or FZTC01000012_1_157 or FZTC01000014_1_18 or FZTC01000018_1_14 or FZTC01000018_1_22 or FZTC01000019_1_132 or FZTC01000019_1_240 or FZTC01000019_1_787 or FZTC01000022_1_315 or FZTC01000023_1_36.
- NAD + cis-3-Chloro-2-propene-1-ol <-> H+ + NADH + cis-3-Chloroallyl aldehyde in the cytosol. cis-3-Chloro-2-propene-1-ol:NAD+ oxidoreductase (EC 1.1.1.1), encoded by FZTC01000006_1_37 or FZTC01000009_1_76 or FZTC01000010_1_87 or FZTC01000012_1_157 or FZTC01000014_1_18 or FZTC01000018_1_14 or FZTC01000018_1_22 or FZTC01000019_1_132 or FZTC01000019_1_240 or FZTC01000019_1_787 or FZTC01000022_1_315 or FZTC01000023_1_36.
- H2O + NAD + 3-Butyn-1-al <-> 2 H+ + NADH + 3-Butynoate in the cytosol. 3-Butyn-1-al:NAD+ oxidoreductase (EC 1.2.1.3), encoded by FZTC01000010_1_132 or FZTC01000010_1_88 or FZTC01000012_1_65 or FZTC01000014_1_61 or FZTC01000014_1_76 or FZTC01000015_1_42 or FZTC01000015_1_516 or FZTC01000017_1_115 or FZTC01000019_1_121 or FZTC01000019_1_164 or FZTC01000019_1_171 or FZTC01000019_1_464 or FZTC01000019_1_53 or FZTC01000019_1_787.

Genes: FZTC01000009_1_87, FZTC01000010_1_132, FZTC01000010_1_88, FZTC01000012_1_65, FZTC01000014_1_61, FZTC01000014_1_76, FZTC01000015_1_42, FZTC01000015_1_516, FZTC01000017_1_115, FZTC01000019_1_121, FZTC01000019_1_164, FZTC01000019_1_171, FZTC01000019_1_464, FZTC01000019_1_53, FZTC01000019_1_787, FZTC01000006_1_37, FZTC01000009_1_76, FZTC01000010_1_87, FZTC01000012_1_157, FZTC01000014_1_18, FZTC01000018_1_14, FZTC01000018_1_22, FZTC01000019_1_132, FZTC01000019_1_240, FZTC01000022_1_315, FZTC01000023_1_36, FZTC01000015_1_1, FZTC01000015_1_780, FZTC01000017_1_269, FZTC01000022_1_271, FZTC01000034_1_176